ah1.chip10.200301_constrained (YahyaFarooqi/AntiGEM): Transport, extracellular
Organism: Bacillus subtilis subsp. subtilis str. 168
8 reactions and 4 genes.
The model file names no subsystems; reactions are grouped by the subsystem or pathway that their identifiers have in BiGG, VMH, KEGG or MetaCyc, so a group may be only a fragment of its pathway.

- Acetate [cytosol] + H+ [cytosol] => Acetate [extracellular space] + H+ [extracellular space]. Acetate reversible transport via proton symport, no gene assigned.
- CO2 [cytosol] => CO2 [extracellular space]. CO2 transporter via diffusion, no gene assigned.
- Glycine [extracellular space] + H+ [extracellular space] => Glycine [cytosol] + H+ [cytosol]. Glycine reversible transport via proton symport, no gene assigned. Closed in the default model.
- H2O [cytosol] => H2O [extracellular space]. H2O transport via diffusion, no gene assigned.
- Glycolate [cytosol] + H+ [cytosol] => Glycolate [extracellular space] + H+ [extracellular space]. Glycolate transport via proton symport, reversible, encoded by lctP or lutP.
- O2 [extracellular space] => O2 [cytosol]. O2 transport  diffusion, no gene assigned.
- Ammonium [cytosol] => Ammonium [extracellular space]. Ammonia reversible transport, encoded by amtB.
- H+ [extracellular space] + Phosphate [extracellular space] => H+ [cytosol] + Phosphate [cytosol]. Phosphate reversible transport via symport, encoded by pitB.